One subsystem of blankName (saracardoso/Metabolic_Models), a genome-scale metabolic model of Homo sapiens: 4034 reactions and 586 genes (part 7 of 20).

- H+ [cytosol] + Na+ [extracellular] + serine [extracellular] -> H+ [extracellular] + Na+ [cytosol] + serine [cytosol]. MAR06381, encoded by SLC38A5 or SLC38A1 or SLC38A2 or SLC38A4 or SLC6A14. PMID 12845534. Closed in the default model.
- H+ [cytosol] + 2 Na+ [extracellular] + serine [extracellular] -> H+ [extracellular] + 2 Na+ [cytosol] + serine [cytosol]. MAR08735, encoded by SLC38A5. Closed in the default model.
- chloride [extracellular] + 2 Na+ [extracellular] + serine [extracellular] -> chloride [cytosol] + 2 Na+ [cytosol] + serine [cytosol]. MAR09600, encoded by SLC6A9 or SLC6A14. Closed in the default model.
- chloride [extracellular] + Na+ [extracellular] + serine [extracellular] -> chloride [cytosol] + Na+ [cytosol] + serine [cytosol]. Serine Transport by B0At3, encoded by CLTRN and SLC6A18. Closed in the default model.
- Na+ [extracellular] + threonine [extracellular] + tryptophan [cytosol] -> Na+ [cytosol] + threonine [cytosol] + tryptophan [extracellular]. MAR05787, encoded by SLC7A6. PMID 14770309, 14770310.
- Na+ [extracellular] + threonine [cytosol] + tryptophan [extracellular] -> Na+ [cytosol] + threonine [extracellular] + tryptophan [cytosol]. MAR05674, encoded by SLC7A6 or SLC7A5. PMID 14770309, 14770310.
- Na+ [extracellular] + phenylalanine [cytosol] + threonine [extracellular] -> Na+ [cytosol] + phenylalanine [extracellular] + threonine [cytosol]. MAR05788, encoded by SLC7A6. PMID 14770309, 14770310.
- Na+ [extracellular] + threonine [cytosol] + tyrosine [extracellular] -> Na+ [cytosol] + threonine [extracellular] + tyrosine [cytosol]. MAR05704, encoded by SLC7A6. PMID 14770309, 14770310.
- Na+ [extracellular] + threonine [extracellular] + tyrosine [cytosol] -> Na+ [cytosol] + threonine [cytosol] + tyrosine [extracellular]. MAR05789, encoded by SLC7A6. PMID 14770309, 14770310.
- Na+ [extracellular] + threonine [cytosol] + valine [extracellular] -> Na+ [cytosol] + threonine [extracellular] + valine [cytosol]. MAR05779, encoded by SLC7A6. PMID 14770309, 14770310.
- Na+ [extracellular] + threonine [extracellular] + valine [cytosol] -> Na+ [cytosol] + threonine [cytosol] + valine [extracellular]. MAR05794, encoded by SLC7A6. PMID 14770309, 14770310.
- ornithine [extracellular] + threonine [cytosol] -> ornithine [cytosol] + threonine [extracellular]. MAR05952, encoded by SLC7A9 and SLC7A6 and SLC3A1. PMID 14770309, 14770310.
- chloride [extracellular] + 2 Na+ [extracellular] + threonine [extracellular] -> chloride [cytosol] + 2 Na+ [cytosol] + threonine [cytosol]. Transport of L-Threonine by Atb0 Transporter, encoded by SLC6A14. PMID 18195088. Closed in the default model.
- threonine [cytosol] -> threonine [mitochondria]. MAR05117, no gene assigned. PMID 911815, 12930836, 16288981. Closed in the default model.
- tyrosine [cytosol] + valine [extracellular] <-> tyrosine [extracellular] + valine [cytosol]. MAR05546, encoded by SLC7A5. PMID 14770309, 14770310.
- Na+ [extracellular] + tyrosine [extracellular] -> Na+ [cytosol] + tyrosine [cytosol]. MAR05318, encoded by SLC6A19 or SLC6A14. Closed in the default model.
- tyrosine [cytosol] -> tyrosine [extracellular]. MAR05074, encoded by (SLC7A8 and SLC3A2) or SLC7A2 or SLC7A5 or SLC16A10 or SLC36A1 or SLC7A1 or SLC43A1 or SLC7A7 or SLC7A3 or SLC43A2. PMID 12930836, 16288981, 911815, 10049700, 10574970, 11389679, 11557028, 11564694, 12824232, 14574404. Closed in the default model.
- Na+ [extracellular] + tryptophan [cytosol] + tyrosine [extracellular] -> Na+ [cytosol] + tryptophan [extracellular] + tyrosine [cytosol]. MAR05697, encoded by SLC7A6. PMID 14770309, 14770310.
- Na+ [extracellular] + tryptophan [extracellular] + tyrosine [cytosol] -> Na+ [cytosol] + tryptophan [cytosol] + tyrosine [extracellular]. MAR05668, encoded by SLC7A6 or SLC7A5. PMID 14770309, 14770310.
- Na+ [extracellular] + tryptophan [cytosol] + valine [extracellular] -> Na+ [cytosol] + tryptophan [extracellular] + valine [cytosol]. MAR05772, encoded by SLC7A6. PMID 14770309, 14770310.
- Na+ [extracellular] + tryptophan [extracellular] + valine [cytosol] -> Na+ [cytosol] + tryptophan [cytosol] + valine [extracellular]. MAR05673, encoded by SLC7A6 or SLC7A5. PMID 14770309, 14770310.
- tryptophan [cytosol] + 3-hydroxy-L-kynurenine [extracellular] <-> 3-hydroxy-L-kynurenine [cytosol] + tryptophan [extracellular]. Transport of 3-Hydroxy-L-Kynurenine, encoded by SLC7A5.
- chloride [extracellular] + 2 Na+ [extracellular] + tryptophan [extracellular] -> chloride [cytosol] + 2 Na+ [cytosol] + tryptophan [cytosol]. Transport of L-Tryptophan by Atb0 Transporter, encoded by SLC6A14. PMID 18195088. Closed in the default model.
- chloride [extracellular] + Na+ [extracellular] + tryptophan [extracellular] -> chloride [cytosol] + Na+ [cytosol] + tryptophan [cytosol]. Tyrptophan Transport by B0At3, encoded by CLTRN and SLC6A18. Closed in the default model.
- Na+ [extracellular] + tyrosine [cytosol] + valine [extracellular] -> Na+ [cytosol] + tyrosine [extracellular] + valine [cytosol]. MAR05774, encoded by SLC7A6. PMID 14770309, 14770310.
- Na+ [extracellular] + tyrosine [extracellular] + valine [cytosol] -> Na+ [cytosol] + tyrosine [cytosol] + valine [extracellular]. MAR05703, encoded by SLC7A6. PMID 14770309, 14770310.
- tyrosine [cytosol] + H+ [inner mitochondria] -> H+ [mitochondria] + tyrosine [mitochondria]. MAR05099, no gene assigned. PMID 12930836, 16288981, 911815, 10049700, 10574970, 11389679, 11557028, 11564694, 12824232, 14574404. Closed in the default model.
- tyrosine [cytosol] -> tyrosine [mitochondria]. Vesicular Transport, no gene assigned. PMID 10049700, 10574970, 11389679, 11557028, 11564694, 12824232, 12930836, 14574404, 16288981, 911815. Closed in the default model.
- chloride [extracellular] + 2 Na+ [extracellular] + valine [extracellular] -> chloride [cytosol] + 2 Na+ [cytosol] + valine [cytosol]. MAR09598, encoded by SLC6A9 or SLC6A14. Closed in the default model.
- valine [cytosol] + H+ [inner mitochondria] -> H+ [mitochondria] + valine [mitochondria]. MAR05118, no gene assigned. Closed in the default model.
- valine [cytosol] <-> valine [mitochondria]. Valine Reversible Mitochondrial Transport, no gene assigned. PMID 11004451.
- chloride [extracellular] + Na+ [extracellular] + valine [extracellular] -> chloride [cytosol] + Na+ [cytosol] + valine [cytosol]. Valine Transport by B0At3, encoded by CLTRN and SLC6A18. Closed in the default model.
- chloride [extracellular] + 2 Na+ [extracellular] + tyrosine [extracellular] -> chloride [cytosol] + 2 Na+ [cytosol] + tyrosine [cytosol]. Transport of L-Tyrosine by Atb0 Transporter, encoded by SLC6A14. PMID 18195088. Closed in the default model.
- chloride [extracellular] + Na+ [extracellular] + tyrosine [extracellular] -> chloride [cytosol] + Na+ [cytosol] + tyrosine [cytosol]. Tyrosine Transport by B0At3, encoded by CLTRN and SLC6A18. Closed in the default model.
- citrulline [cytosol] + ornithine [mitochondria] -> citrulline [mitochondria] + ornithine [cytosol]. Mitochondrial Carrier (Mc) Tcdb:2.A.29.19.1, encoded by SLC25A2. PMID 14770309, 14770310. Closed in the default model.
- citrulline [mitochondria] -> citrulline [cytosol]. Citrulline Mitochondrial Transport via Proton Antiport (EC 3.2.1.14), encoded by SLC25A15 or SLC25A2. PMID 14598172. Closed in the default model.
- H+ [cytosol] + lysine [mitochondria] -> H+ [mitochondria] + lysine [cytosol]. MAR06321, encoded by SLC25A15 or SLC25A2. PMID 14598172, 8132483. Closed in the default model.
- lysine [extracellular] + Na+ [extracellular] -> lysine [cytosol] + Na+ [cytosol]. MAR08917, encoded by SLC22A5 or SLC6A14. Closed in the default model.
- chloride [extracellular] + lysine [extracellular] + 2 Na+ [extracellular] -> chloride [cytosol] + lysine [cytosol] + 2 Na+ [cytosol]. MAR09596, encoded by SLC6A9 or SLC6A14. Closed in the default model.
- chloride [extracellular] + methionine [extracellular] + 2 Na+ [extracellular] -> chloride [cytosol] + methionine [cytosol] + 2 Na+ [cytosol]. MAR09597, encoded by SLC6A9 or SLC6A14. Closed in the default model.
- chloride [extracellular] + methionine [extracellular] + Na+ [extracellular] -> chloride [cytosol] + methionine [cytosol] + Na+ [cytosol]. Methionine Transport by B0At3, encoded by CLTRN and SLC6A18. Closed in the default model.
- phenylalanine [cytosol] + H+ [inner mitochondria] -> H+ [mitochondria] + phenylalanine [mitochondria]. MAR05115, no gene assigned.
- phenylalanine [mitochondria] + H+ [inner mitochondria] -> H+ [mitochondria] + phenylalanine [cytosol]. MAR05116, no gene assigned. Closed in the default model.
- phenylalanine [cytosol] + kynurenine [extracellular] -> kynurenine [cytosol] + phenylalanine [extracellular]. Transport of L-Kynurenine, encoded by SLC7A8. Closed in the default model.
- isoleucine [cytosol] + H+ [inner mitochondria] -> H+ [mitochondria] + isoleucine [mitochondria]. MAR05107, no gene assigned. Closed in the default model.
- isoleucine [cytosol] <-> isoleucine [mitochondria]. Transport of Isoleucine, Mitochondrial (EC 1.1.1.42), no gene assigned. PMID 11004451.
- histidine [cytosol] + H+ [inner mitochondria] -> H+ [mitochondria] + histidine [mitochondria]. MAR06325, encoded by SLC25A2. Closed in the default model.
- histidine [mitochondria] + H+ [inner mitochondria] -> H+ [mitochondria] + histidine [cytosol]. MAR06326, encoded by SLC25A2. PMID 14598172, 8132483. Closed in the default model.
- chloride [extracellular] + histidine [extracellular] + 2 Na+ [extracellular] -> chloride [cytosol] + histidine [cytosol] + 2 Na+ [cytosol]. MAR09593, encoded by SLC6A9 or SLC6A14. Closed in the default model.
- glutamine [extracellular] + H+ [cytosol] + Na+ [extracellular] -> glutamine [cytosol] + H+ [extracellular] + Na+ [cytosol]. MAR06380, encoded by SLC38A5 or SLC38A1 or SLC38A2 or SLC38A4 or SLC6A14. PMID 12845534. Closed in the default model.
- D-serine [cytosol] + glutamine [extracellular] -> D-serine [extracellular] + glutamine [cytosol]. MAR08733, encoded by SLC7A10 and SLC3A2. Closed in the default model.
- D-serine [extracellular] -> D-serine [cytosol]. MAR09191, encoded by SLC7A10 and SLC3A2. Closed in the default model.
- D-serine [cytosol] + glycine [extracellular] -> D-serine [extracellular] + glycine [cytosol]. MAR08734, encoded by SLC7A10 and SLC3A2. Closed in the default model.
- chloride [extracellular] + glutamine [extracellular] + 2 Na+ [extracellular] -> chloride [cytosol] + glutamine [cytosol] + 2 Na+ [cytosol]. Transport of L-Glutamine by Atb0 Transporter, encoded by SLC6A14. PMID 18195088. Closed in the default model.
- chloride [extracellular] + glutamine [extracellular] + Na+ [extracellular] -> chloride [cytosol] + glutamine [cytosol] + Na+ [cytosol]. Glutamine Transport by B0At3, encoded by CLTRN and SLC6A18. Closed in the default model.
- glycine [extracellular] + H+ [cytosol] + Na+ [extracellular] -> glycine [cytosol] + H+ [extracellular] + Na+ [cytosol]. MAR09606, encoded by SLC38A5. Closed in the default model.
- chloride [extracellular] + glycine [extracellular] + Na+ [extracellular] -> chloride [cytosol] + glycine [cytosol] + Na+ [cytosol]. MAR09616, encoded by SLC6A5 or SLC6A9. Closed in the default model.
- putrescine [extracellular] <-> putrescine [cytosol]. Diffusion of Putriscine into the Endothelial Cells, no gene assigned. PMID 9505881, 11564949.
- putrescine [cytosol] -> putrescine [mitochondria]. MAR04959, no gene assigned. PMID 1526979. Closed in the default model.
- alanine [extracellular] + Na+ [extracellular] + trans-4-hydroxy-L-proline [cytosol] -> alanine [cytosol] + Na+ [cytosol] + trans-4-hydroxy-L-proline [extracellular]. Transport of Hydroxy-Proline, encoded by SLC1A4. PMID 14502423, 17475673.
- chloride [extracellular] + 2 Na+ [extracellular] + trans-4-hydroxy-L-proline [extracellular] -> chloride [cytosol] + 2 Na+ [cytosol] + trans-4-hydroxy-L-proline [cytosol]. Transport of L-Oh-Proline by the Apical Imino Amino Acid Transporters in Kidney And Intestine, encoded by CLTRN and SLC6A20. PMID 19657969, 15632147, 18195088, 18400692, 19184091.
- trans-4-hydroxy-L-proline [extracellular] <-> trans-4-hydroxy-L-proline [mitochondria]. Transport of Trans-4-Hydroxy-L-Proline, no gene assigned.
- alanine [extracellular] + chloride [extracellular] + Na+ [extracellular] -> alanine [cytosol] + chloride [cytosol] + Na+ [cytosol]. Alanine Transport by B0At3, encoded by CLTRN and SLC6A18. Closed in the default model.
- beta-alanine [extracellular] + chloride [extracellular] + 2 Na+ [extracellular] -> beta-alanine [cytosol] + chloride [cytosol] + 2 Na+ [cytosol]. MAR09601, encoded by SLC6A6 or SLC6A9 or SLC6A14. Closed in the default model.
- ATP [cytosol] + 3 beta-alanine [cytosol] + H2O [cytosol] -> ADP [cytosol] + 3 beta-alanine [extracellular] + H+ [cytosol] + Pi [cytosol]. MAR07736, encoded by SLC32A1.
- beta-alanine [extracellular] -> beta-alanine [cytosol]. MAR04952, no gene assigned. PMID 10721894, 11787643, 12269802, 12504794, 16955229, 17401668, 18599538, 3132542, 487087, 551321, 6418146, 7731061, 8010975, 8382624, 8654117, 8899554, 911815, 917262. Closed in the default model.
- beta-alanine [cytosol] -> beta-alanine [mitochondria]. MAR04953, no gene assigned. PMID 10721894, 11787643, 12269802, 12504794, 16955229, 17401668, 18599538, 3132542, 487087, 551321, 6418146, 7731061, 8010975, 8382624, 8654117, 8899554, 911815, 917262. Closed in the default model.
- ATP [cytosol] + beta-alanine [cytosol] + H2O [cytosol] -> ADP [cytosol] + beta-alanine [extracellular] + H+ [cytosol] + Pi [cytosol]. B-Alanine Secretion via Secretory Vesicle (ATP Driven) (EC 2.3.1.65), encoded by SLC32A1. PMID 12750892, 15383652. Closed in the default model.
- beta-alanine [extracellular] + 2 chloride [extracellular] + 3 Na+ [extracellular] -> beta-alanine [cytosol] + 2 chloride [cytosol] + 3 Na+ [cytosol]. MAR09602, encoded by SLC6A12. Closed in the default model.
- beta-alanine [extracellular] + H+ [extracellular] -> beta-alanine [cytosol] + H+ [cytosol]. Transport of Beta Alanine by Pat1 in Renal And Intestinal Cells, encoded by SLC36A1. PMID 17123464, 18400692, 11390972, 15345686, 18195088. Closed in the default model.
- betaine [extracellular] + 2 chloride [extracellular] + 3 Na+ [extracellular] -> betaine [cytosol] + 2 chloride [cytosol] + 3 Na+ [cytosol]. MAR09603, encoded by SLC6A12. Closed in the default model.
- 4-aminobutyrate [extracellular] + 2 chloride [extracellular] + 3 Na+ [extracellular] -> 4-aminobutyrate [cytosol] + 2 chloride [cytosol] + 3 Na+ [cytosol]. MAR09604, encoded by SLC6A12. Closed in the default model.
- 3 4-aminobutyrate [cytosol] + ATP [cytosol] + H2O [cytosol] -> 3 4-aminobutyrate [extracellular] + ADP [cytosol] + H+ [cytosol] + Pi [cytosol]. MAR07738, encoded by SLC32A1.
- 4-aminobutyrate [extracellular] + 2 Na+ [extracellular] -> 4-aminobutyrate [cytosol] + 2 Na+ [cytosol]. MAR04691, encoded by SLC6A13 or SLC6A12 or SLC6A11 or SLC6A1. Closed in the default model.
- 4-aminobutyrate [cytosol] <-> 4-aminobutyrate [mitochondria]. MAR04692, no gene assigned.
- 4-aminobutyrate [cytosol] + ATP [cytosol] + H2O [cytosol] -> 4-aminobutyrate [extracellular] + ADP [cytosol] + H+ [cytosol] + Pi [cytosol]. GABA Secretion via Secretory Vesicle (ATP Driven), encoded by SLC32A1. PMID 12750892, 15383652. Closed in the default model.
- 4-aminobutyrate [extracellular] + H+ [extracellular] -> 4-aminobutyrate [cytosol] + H+ [cytosol]. MAR08354, encoded by SLC36A1. Closed in the default model.
- 4-aminobutyrate [extracellular] + chloride [extracellular] + 2 Na+ [extracellular] -> 4-aminobutyrate [cytosol] + chloride [cytosol] + 2 Na+ [cytosol]. MAR09613, encoded by SLC6A13 or SLC6A11 or SLC6A1. Closed in the default model.
- 4-aminobutyrate [extracellular] + chloride [extracellular] + Na+ [extracellular] -> 4-aminobutyrate [cytosol] + chloride [cytosol] + Na+ [cytosol]. GABA Transport by Bgt, encoded by SLC6A12. Closed in the default model.
- chloride [extracellular] + choline [extracellular] + Na+ [extracellular] -> chloride [cytosol] + choline [cytosol] + Na+ [cytosol]. MAR09620, encoded by SLC5A7. Closed in the default model.
- choline [cytosol] <-> choline [extracellular]. MAR04954, encoded by SLC44A1 or SLC22A2 or SLC44A2 or SLC44A5 or SLC44A3 or SLC22A1 or SLC22A5 or SLC44A4. PMID 16636297, 18632827, 8707261.
- choline [extracellular] + Na+ [extracellular] -> choline [cytosol] + Na+ [cytosol]. MAR07734, encoded by SLC5A7. Closed in the default model.
- choline [cytosol] -> choline [mitochondria]. MAR08657, no gene assigned. Closed in the default model.
- choline [cytosol] -> choline [nucleus]. MAR08361, no gene assigned. Closed in the default model.
- choline [cytosol] -> choline [Golgi apparatus]. MAR08524, no gene assigned. Closed in the default model.
- choline [cytosol] -> choline [endoplasmic reticulum]. MAR08526, no gene assigned. Closed in the default model.
- 2 chloride [extracellular] + H2O [cytosol] -> 2 chloride [cytosol] + H2O [extracellular]. Chloride Transport via Hydroxide Antiport (2:1) (EC 2.7.3.2), encoded by SLC26A6. PMID 12759755. Closed in the default model.
- chloride [extracellular] + Na+ [extracellular] + taurine [extracellular] -> chloride [cytosol] + Na+ [cytosol] + taurine [cytosol]. Neurotransmitter:Sodium Symporter (Nss) Tcdb:2.A.22.3.3 (EC 2.3.1.86), encoded by SLC6A6. PMID 12719981.
- taurine [cytosol] <-> taurine [peroxisome]. MAR04986, encoded by SLC6A6.
- Na+ [cytosol] + taurine [cytosol] <-> Na+ [peroxisome] + taurine [peroxisome]. MAR05452, encoded by SLC6A6.
- taurine [cytosol] -> taurine [extracellular]. Secretion of Taurine, no gene assigned. PMID 14992263.
- 2 Na+ [extracellular] + taurine [extracellular] -> 2 Na+ [cytosol] + taurine [cytosol]. MAR05451, encoded by SLC6A6.
- H+ [extracellular] + taurine [extracellular] -> H+ [cytosol] + taurine [cytosol]. Transport of Taurine by Pat1, encoded by SLC36A1. PMID 19074966, 18195088, 18400692, 15345686, 17123464, 11416204. Closed in the default model.
- chloride [extracellular] + 2 Na+ [extracellular] + guanidinoacetate [extracellular] -> chloride [cytosol] + guanidinoacetate [cytosol] + 2 Na+ [cytosol]. Transport of Guanidinoacetic Acid, no gene assigned. Closed in the default model.
- guanidinoacetate [extracellular] <-> guanidinoacetate [cytosol]. Transport of Guanidinoacetic Acid, no gene assigned.
- chloride [extracellular] + 2 Na+ [extracellular] + 3-ureidopropionate [extracellular] -> 3-ureidopropionate [cytosol] + chloride [cytosol] + 2 Na+ [cytosol]. Transport of 3-Ureidopropionate, no gene assigned. Closed in the default model.
- chloride [extracellular] + L-carnitine [extracellular] + 2 Na+ [extracellular] -> chloride [cytosol] + L-carnitine [cytosol] + 2 Na+ [cytosol]. Carnitine Transport by Atb0, encoded by SLC6A14. Closed in the default model.
- L-carnitine [cytosol] <-> L-carnitine [extracellular]. MAR08676, encoded by SLC22A4 or SLC22A5.
- L-carnitine [extracellular] + Na+ [extracellular] -> L-carnitine [cytosol] + Na+ [cytosol]. MAR08677, encoded by SLC22A16 or SLC22A15 or SLC22A5. Closed in the default model.
- butyryl-CoA [mitochondria] + L-carnitine [cytosol] <-> butyryl-CoA [cytosol] + L-carnitine [mitochondria]. MAR00158, encoded by ELOVL5 or AGPAT4 or PNPLA3 or TAFAZZIN or LPCAT3 or LPGAT1 or MBOAT7 or ESCO1 or MBOAT2 or EGFR or OXSM or AGPAT3 or SLC33A1 or ELOVL6 or ESCO2 or LPCAT4 or HYAL3 or ELOVL2. PMID 14598172, 6361812, 8132483.
- butyryl-CoA [cytosol] -> butyryl-CoA [mitochondria]. MAR00157, no gene assigned. Closed in the default model.
- L-carnitine [mitochondria] + palmitolate [cytosol] <-> L-carnitine [cytosol] + palmitolate [mitochondria]. Transport of Hexadecenoate (N-C16:1) via Carnitine Antiport, Mitochondrial (EC 2.7.1.91), no gene assigned. PMID 22041191.
- L-carnitine [cytosol] -> L-carnitine [mitochondria]. MAR02590, encoded by SLC25A20 or SLC22A5. PMID 10460205, 1296165, 16288981, 17466261, 2199597, 6219439, 6361812, 8353366. Closed in the default model.
- L-carnitine [cytosol] <-> L-carnitine [peroxisome]. MAR03026, encoded by SLC22A5. PMID 10460205, 1296165, 16288981, 17466261, 2199597, 6219439, 6361812, 8353366.
- butyryl-CoA + L-carnitine <-> CoA + O-butanoylcarnitine in the peroxisome. Esterification of Butyrylcoa to Butyrylcarnitine for Transport, encoded by CROT. PMID 11356164, 15492013.
- O-butanoylcarnitine [peroxisome] <-> O-butanoylcarnitine [cytosol]. Transport of Bytyrylcarnitine from Peroxisomes, encoded by SLC25A20. PMID 11257506.
- O-butanoylcarnitine [cytosol] -> O-butanoylcarnitine [mitochondria]. Transport of Bytyrylcarnitine into Mitochondrial Matrix, encoded by SLC25A20. PMID 11257506. Closed in the default model.
- O-butanoylcarnitine [extracellular] <-> O-butanoylcarnitine [cytosol]. Transport of Butyryl Carnitine, no gene assigned.
- hexanoyl-CoA + L-carnitine -> CoA + Hexanoyl Carnitine in the peroxisome. Esterification of Of Hexanoylcoa for Transport into Cytosol, encoded by CROT. PMID 15492013. Closed in the default model.
- Hexanoyl Carnitine [peroxisome] -> Hexanoyl Carnitine [cytosol]. Transport of Hexanoylcarnitine into Cytosol, encoded by SLC25A20. PMID 11257506. Closed in the default model.
- Hexanoyl Carnitine [extracellular] <-> Hexanoyl Carnitine [cytosol]. Transport of Hexanoyl Carnitine, no gene assigned.
- L-carnitine [cytosol] <-> L-carnitine [endoplasmic reticulum]. MAR02777, encoded by SLC22A5. PMID 10460205, 1296165, 16288981, 17466261, 2199597, 6219439, 6361812, 8353366.
- arachidonate [cytosol] + L-carnitine [endoplasmic reticulum] -> arachidonate [endoplasmic reticulum] + L-carnitine [cytosol]. Utilized Transport, no gene assigned. PMID 17466261. Closed in the default model.
- H+ [extracellular] + L-carnitine [cytosol] -> H+ [cytosol] + L-carnitine [extracellular]. L-Carnitine Outward Transport (H+ Antiport), encoded by SLC22A4. PMID 12883891. Closed in the default model.
- L-carnitine [extracellular] + palmitolate [cytosol] <-> L-carnitine [cytosol] + palmitolate [extracellular]. Transport of Hexadecenoate (N-C16:1) via Carnitine Antiport (EC 2.7.8.27), no gene assigned. PMID 22041191.
- L-carnitine [cytosol] + L-palmitoylcarnitine [peroxisome] -> L-carnitine [peroxisome] + L-palmitoylcarnitine [cytosol]. Facilitated Diffusion, no gene assigned. PMID 14598172, 1735445, 18406340, 1988962, 2351134, 2355017, 6361812, 7892212, 8132483. Closed in the default model.
- L-palmitoylcarnitine [cytosol] + Na+ [cytosol] -> Na+ [extracellular] + L-palmitoylcarnitine [extracellular]. Transport of L-Palmitoylcarnitine, encoded by SLC22A5.
- L-palmitoylcarnitine [extracellular] <-> L-palmitoylcarnitine [cytosol]. Transport of L-Palmitoylcarnitine, no gene assigned.
- L-carnitine [cytosol] + linoleic-carnitine [peroxisome] -> L-carnitine [peroxisome] + linoleic-carnitine [cytosol]. Facilitated Diffusion, no gene assigned. PMID 14598172, 1735445, 18406340, 1988962, 2351134, 2355017, 6361812, 7892212, 8132483. Closed in the default model.
- linoleic-carnitine [cytosol] + Na+ [cytosol] <-> Na+ [extracellular] + linoleic-carnitine [extracellular]. Transport of Linoleyl Carnitine, Sodium Symport (EC 3.1.1.4), no gene assigned.
- linoleic-carnitine [extracellular] -> linoleic-carnitine [cytosol]. Transport of Linoleyl Carnitine, no gene assigned. Closed in the default model.
- linoleic-carnitine [cytosol] -> linoleic-carnitine [extracellular]. Transport of Linoleyl Carnitine, Diffusion, no gene assigned. Closed in the default model.
- L-carnitine [cytosol] + arachidonyl-carnitine [peroxisome] -> arachidonyl-carnitine [cytosol] + L-carnitine [peroxisome]. Facilitated Diffusion, no gene assigned. PMID 14598172, 1735445, 18406340, 1988962, 2351134, 2355017, 6361812, 7892212, 8132483. Closed in the default model.
- L-carnitine [endoplasmic reticulum] + palmitate [cytosol] <-> L-carnitine [cytosol] + palmitate [endoplasmic reticulum]. Utilized Transport, no gene assigned. PMID 17466261.
- L-carnitine [endoplasmic reticulum] + stearidonic acid [cytosol] <-> L-carnitine [cytosol] + stearidonic acid [endoplasmic reticulum]. Utilized Transport, no gene assigned. PMID 17466261.
- gamma-linolenate [endoplasmic reticulum] + L-carnitine [cytosol] -> gamma-linolenate [cytosol] + L-carnitine [endoplasmic reticulum]. Utilized Transport, no gene assigned. PMID 17466261. Closed in the default model.
- ATP [cytosol] + gamma-linolenate [cytosol] + H2O [cytosol] -> ADP [cytosol] + gamma-linolenate [extracellular] + H+ [cytosol] + Pi [cytosol]. MAR00403, encoded by ABCA1. PMID 16858612.
- 0.0001 (10Z)-heptadecenoic acid + 0.0023 (11Z,14Z)-eicosadienoic acid + 0.0003 (11Z,14Z,17Z)-eicosatrienoic acid + 0.0002 (13Z)-eicosenoic acid + 0.003 (13Z)-octadecenoic acid + 0.0001 (13Z,16Z)-docosadienoic acid + 0.0001 (4Z,7Z,10Z,13Z,16Z)-DPA + 0.0001 (6Z,9Z)-octadecadienoic acid + 0.0001 (6Z,9Z,12Z,15Z,18Z)-TPA + 0.0001 (6Z,9Z,12Z,15Z,18Z,21Z)-THA + 0.0001 (7Z)-octadecenoic acid + 0.0004 (7Z)-tetradecenoic acid + 0.0023 (9E)-tetradecenoic acid + 0.0001 (9Z,12Z,15Z,18Z)-TTA + 0.0001 (9Z,12Z,15Z,18Z,21Z)-TPA + 0.0001 10,13,16,19-docosatetraenoic acid + 0.0001 10,13,16-docosatriynoic acid + 0.0001 12,15,18,21-tetracosatetraenoic acid + 0.0001 13,16,19-docosatrienoic acid + 0.0045 7-palmitoleic acid + 0.0002 8,11-eicosadienoic acid + 0.001 9-eicosenoic acid + 0.0037 9-heptadecylenic acid + 0.0008 adrenic acid + 0.0051 arachidonate + 0.0002 behenic acid + 0.0001 cerotic acid + 0.0001 cis-cetoleic acid + 0.0002 cis-erucic acid + 0.0046 cis-gondoic acid + 0.0204 cis-vaccenic acid + 0.0012 DHA + 0.0021 dihomo-gamma-linolenate + 0.0009 DPA + 0.0009 eicosanoate + 0.0001 elaidate + 0.0009 EPA + 0.0005 gamma-linolenate + 0.0001 henicosanoic acid + 0.0061 lauric acid + 0.0001 lignocerate + 0.1573 linoleate + 0.0073 linolenate + 0.0001 margaric acid + 0.0001 mead acid + 0.035 myristic acid + 0.0001 nervonic acid + 0.0001 nonadecylic acid + 0.383 oleate + 0.0004 omega-3-arachidonic acid + 0.2478 palmitate + 0.0395 palmitolate + 0.0039 pentadecylic acid + 0.0001 physeteric acid + 0.0613 stearate + 0.0001 stearidonic acid + 0.0001 tricosanoic acid + 0.0001 tridecylic acid + 0.0001 ximenic acid -> NEFA blood pool out in the extracellular. MAR00016, no gene assigned. Closed in the default model.
- gamma-linolenate [extracellular] -> gamma-linolenate [cytosol]. MAR00400, encoded by SLC27A6 or FABP3 or SLC27A1 or CD36 or SLC27A3 or FABP2 or FABP1 or FABP7 or FABP5 or SLC27A4 or FABP6 or FABP4 or FABP12 or FABP9. PMID 12883891, 12856180, 11023036, 1554704, 18021224, 4553030, 793184, 8725559, 8781017, 12739169. Closed in the default model.
- L-carnitine [endoplasmic reticulum] + oleate [cytosol] -> L-carnitine [cytosol] + oleate [endoplasmic reticulum]. Utilized Transport, no gene assigned. PMID 17466261. Closed in the default model.
- L-carnitine [cytosol] + linolenate [endoplasmic reticulum] -> L-carnitine [endoplasmic reticulum] + linolenate [cytosol]. Utilized Transport, no gene assigned. PMID 17466261. Closed in the default model.
- L-carnitine [endoplasmic reticulum] + linoleate [cytosol] -> L-carnitine [cytosol] + linoleate [endoplasmic reticulum]. Utilized Transport, no gene assigned. PMID 17466261. Closed in the default model.
- dihomo-gamma-linolenate [endoplasmic reticulum] + L-carnitine [cytosol] -> dihomo-gamma-linolenate [cytosol] + L-carnitine [endoplasmic reticulum]. Utilized Transport, no gene assigned. PMID 17466261. Closed in the default model.
- ATP [cytosol] + dihomo-gamma-linolenate [cytosol] + H2O [cytosol] -> ADP [cytosol] + dihomo-gamma-linolenate [extracellular] + H+ [cytosol] + Pi [cytosol]. MAR00407, encoded by ABCA1. PMID 16858612. Closed in the default model.
- dihomo-gamma-linolenate [extracellular] -> dihomo-gamma-linolenate [cytosol]. MAR00404, encoded by SLC27A6 or FABP3 or SLC27A1 or CD36 or SLC27A3 or FABP2 or FABP1 or FABP7 or FABP5 or SLC27A4 or FABP6 or FABP4 or FABP12 or FABP9. PMID 12856180, 12883891, 11023036, 1554704, 18021224, 4553030, 793184, 8725559, 8781017, 12739169.
- L-carnitine [endoplasmic reticulum] + palmitolate [cytosol] -> L-carnitine [cytosol] + palmitolate [endoplasmic reticulum]. Utilized Transport, no gene assigned. PMID 17466261. Closed in the default model.
- ATP [cytosol] + H2O [cytosol] + linolenate [cytosol] -> ADP [cytosol] + H+ [cytosol] + linolenate [extracellular] + Pi [cytosol]. MAR00351, encoded by ABCA1. PMID 16858612. Closed in the default model.
- linolenate [extracellular] -> linolenate [cytosol]. MAR00348, encoded by SLC27A6 or FABP3 or SLC27A1 or CD36 or SLC27A3 or FABP2 or FABP1 or FABP7 or FABP5 or SLC27A4 or FABP6 or FABP4 or FABP12 or FABP9. PMID 12883891, 12856180, 11023036, 1554704, 18021224, 4553030, 793184, 8725559, 8781017, 12739169.
- palmitate [endoplasmic reticulum] -> palmitate [cytosol]. Palmitate Er Export, no gene assigned. Closed in the default model.
- ATP [cytosol] + H2O [cytosol] + palmitate [cytosol] -> ADP [cytosol] + H+ [cytosol] + palmitate [extracellular] + Pi [cytosol]. MAR00224, encoded by ABCA1. PMID 16858612. Closed in the default model.
- palmitate [extracellular] -> palmitate [cytosol]. MAR00216, encoded by SLC27A6 or FABP3 or SLC27A1 or CD36 or SLC27A3 or FABP2 or FABP1 or FABP7 or FABP5 or SLC27A4 or FABP6 or FABP4 or FABP12 or FABP9. PMID 12883891, 12856180, 11023036, 1554704, 18021224, 4553030, 793184, 8725559, 8781017, 12739169. Closed in the default model.
- ATP [cytosol] + H2O [cytosol] + palmitate [cytosol] -> ADP [cytosol] + H+ [cytosol] + palmitate [peroxisome] + Pi [cytosol]. ATP-Binding Cassette (ABC) Tcdb:3.A.1.203.3, encoded by ABCD1. PMID 18619829.
- palmitate [peroxisome] -> palmitate [cytosol]. MAR09678, no gene assigned.
- Na+ [extracellular] + palmitate [extracellular] -> Na+ [cytosol] + palmitate [cytosol]. MAR08939 (EC 6.2.1.-), encoded by SLC27A6 or SLC27A1 or SLC27A3 or SLC27A4. Closed in the default model.
- ATP [cytosol] + CoA [cytosol] + palmitate [extracellular] -> AMP [cytosol] + palmitoyl-CoA [cytosol] + PPi [cytosol]. Transport of Hexadecanoate, encoded by SLC27A4. PMID 10518211, 20086080, 12856180, 26635907. Closed in the default model.
- ATP [cytosol] + H2O [cytosol] + palmitoyl-CoA [cytosol] -> ADP [cytosol] + H+ [cytosol] + palmitoyl-CoA [peroxisome] + Pi [cytosol]. MAR03011, encoded by IDH3G or PDZD4 or ABCD1 or SLC6A8 or PNCK or DUSP9 or SSR4 or SRPK3 or BCAP31 or PLXNB3 or L1CAM. PMID 18619829. Closed in the default model.
- palmitoyl-CoA [cytosol] <-> palmitoyl-CoA [peroxisome]. Fatty Acid Intracellular Transport, no gene assigned.
- 2 palmitoyl-CoA [cytosol] <-> 2 palmitoyl-CoA [endoplasmic reticulum]. Transport of Palmitoyl Coenzyme A, encoded by FABP1. PMID 9555061, 18511927, 9054409, 9082452, 19019918.
- palmitolate [extracellular] -> palmitolate [cytosol]. MAR00225, encoded by SLC27A6 or FABP3 or SLC27A1 or CD36 or SLC27A3 or FABP2 or FABP1 or FABP7 or FABP5 or SLC27A4 or FABP6 or FABP4 or FABP12 or FABP9. PMID 12856180, 12883891, 11023036, 1554704, 18021224, 4553030, 793184, 8725559, 8781017, 12739169. Closed in the default model.
- ATP [cytosol] + H2O [cytosol] + palmitolate [cytosol] -> ADP [cytosol] + H+ [cytosol] + palmitolate [extracellular] + Pi [cytosol]. MAR00231, encoded by ABCA1. PMID 16858612. Closed in the default model.
- L-cysteate [cytosol] -> L-cysteate [mitochondria]. Transport of L-Cysteate, Diffusion, no gene assigned. Closed in the default model.
- prostaglandin F1alpha [cytosol] -> prostaglandin F1alpha [extracellular]. MAR06270, encoded by SLC22A10. PMID 12883891, 12856180, 11023036, 1554704, 18021224, 4553030, 793184, 8725559, 8781017, 12739169. Closed in the default model.
- glutathionyl-leukotriene C4 [cytosol] + HCO3- [cytosol] + prostaglandin F1alpha [extracellular] -> glutathionyl-leukotriene C4 [extracellular] + HCO3- [extracellular] + prostaglandin F1alpha [cytosol]. MAR06196, encoded by SLCO1B1. PMID 14579113, 11076396. Closed in the default model.
- HCO3- [cytosol] + prostaglandin F1alpha [extracellular] + S-glutathionyl-2-4-dinitrobenzene [cytosol] -> HCO3- [extracellular] + prostaglandin F1alpha [cytosol] + S-glutathionyl-2-4-dinitrobenzene [extracellular]. MAR06197, encoded by SLCO1B1. PMID 14579113, 11076396. Closed in the default model.
- HCO3- [cytosol] + prostaglandin F1alpha [extracellular] + S-glutathionyl-ethacrynic acid [cytosol] -> HCO3- [extracellular] + prostaglandin F1alpha [cytosol] + S-glutathionyl-ethacrynic acid [extracellular]. MAR06198, encoded by SLCO1B1. PMID 14579113, 11076396. Closed in the default model.
- prostaglandin D2 [cytosol] <-> prostaglandin D2 [endoplasmic reticulum]. MAR01331, no gene assigned.
- ATP [cytosol] + H2O [cytosol] + prostaglandin E1 [cytosol] -> ADP [cytosol] + H+ [cytosol] + Pi [cytosol] + prostaglandin E1 [extracellular]. MAR08934, encoded by ABCC4. Closed in the default model.
- glutathionyl-leukotriene C4 [cytosol] + HCO3- [cytosol] + prostaglandin E1 [extracellular] -> glutathionyl-leukotriene C4 [extracellular] + HCO3- [extracellular] + prostaglandin E1 [cytosol]. MAR06190, encoded by SLCO1B1. PMID 14579113, 11076396. Closed in the default model.
- HCO3- [cytosol] + prostaglandin E1 [extracellular] + S-glutathionyl-ethacrynic acid [cytosol] -> HCO3- [extracellular] + prostaglandin E1 [cytosol] + S-glutathionyl-ethacrynic acid [extracellular]. MAR06192, encoded by SLCO1B1. PMID 14579113, 11076396. Closed in the default model.
- GSH [cytosol] + HCO3- [cytosol] + prostaglandin E1 [extracellular] -> GSH [extracellular] + HCO3- [extracellular] + prostaglandin E1 [cytosol]. MAR06233, encoded by SLCO2A1. PMID 11076394, 11076396, 14579113. Closed in the default model.
- prostaglandin E1 [extracellular] -> prostaglandin E1 [cytosol]. MAR06268, encoded by SLCO2A1 or SLCO3A1. PMID 12883891, 12856180, 11023036, 1554704, 18021224, 4553030, 793184, 8725559, 8781017, 12739169. Closed in the default model.
- HCO3- [cytosol] + prostaglandin E1 [extracellular] -> HCO3- [extracellular] + prostaglandin E1 [cytosol]. MAR08933, encoded by SLCO2A1. Closed in the default model.
- bilirubin-monoglucuronoside [extracellular] + HCO3- [cytosol] -> bilirubin-monoglucuronoside [cytosol] + HCO3- [extracellular]. MAR08632, encoded by SLCO1B3 or SLCO1B1. Closed in the default model.
- prostaglandin B2 [cytosol] -> prostaglandin B2 [extracellular]. MAR06262, encoded by SLC22A10. PMID 12883891, 12856180, 11023036, 1554704, 18021224, 4553030, 793184, 8725559, 8781017, 12739169. Closed in the default model.
- HCO3- [cytosol] + prostaglandin B2 [extracellular] + S-glutathionyl-2-4-dinitrobenzene [cytosol] -> HCO3- [extracellular] + prostaglandin B2 [cytosol] + S-glutathionyl-2-4-dinitrobenzene [extracellular]. MAR06173, encoded by SLCO1B1. PMID 14579113, 11076396. Closed in the default model.
- HCO3- [cytosol] + prostaglandin B2 [extracellular] + S-glutathionyl-ethacrynic acid [cytosol] -> HCO3- [extracellular] + prostaglandin B2 [cytosol] + S-glutathionyl-ethacrynic acid [extracellular]. MAR06174, encoded by SLCO1B1. PMID 14579113, 11076396. Closed in the default model.
- GSH [cytosol] + HCO3- [cytosol] + prostaglandin B2 [extracellular] -> GSH [extracellular] + HCO3- [extracellular] + prostaglandin B2 [cytosol]. MAR06227, encoded by SLCO2A1. PMID 11076394, 11076396, 14579113. Closed in the default model.
- leukotriene F4 [cytosol] -> leukotriene F4 [extracellular]. MAR06256, encoded by SLC22A10. PMID 12883891, 12856180, 11023036, 1554704, 18021224, 4553030, 793184, 8725559, 8781017, 12739169. Closed in the default model.
- HCO3- [cytosol] + leukotriene F4 [extracellular] + S-glutathionyl-2-4-dinitrobenzene [cytosol] -> HCO3- [extracellular] + leukotriene F4 [cytosol] + S-glutathionyl-2-4-dinitrobenzene [extracellular]. MAR06158, encoded by SLCO1B1. PMID 14579113, 11076396. Closed in the default model.
- HCO3- [cytosol] + leukotriene F4 [extracellular] + S-glutathionyl-ethacrynic acid [cytosol] -> HCO3- [extracellular] + leukotriene F4 [cytosol] + S-glutathionyl-ethacrynic acid [extracellular]. MAR06159, encoded by SLCO1B1. PMID 14579113, 11076396. Closed in the default model.
- GSH [cytosol] + HCO3- [cytosol] + leukotriene F4 [extracellular] -> GSH [extracellular] + HCO3- [extracellular] + leukotriene F4 [cytosol]. MAR06223, encoded by SLCO2A1. PMID 11076394, 11076396, 14579113. Closed in the default model.
- ATP [cytosol] + glutathionyl-leukotriene C4 [cytosol] + H2O [cytosol] -> ADP [cytosol] + glutathionyl-leukotriene C4 [extracellular] + H+ [cytosol] + Pi [cytosol]. MAR05443, encoded by ABCC5.
- arachidonate [extracellular] + glutathionyl-leukotriene C4 [cytosol] + HCO3- [cytosol] -> arachidonate [cytosol] + glutathionyl-leukotriene C4 [extracellular] + HCO3- [extracellular]. MAR06123, encoded by SLCO1B1. PMID 14579113, 11076396. Closed in the default model.
- arachidonate [cytosol] + ATP [cytosol] + H2O [cytosol] -> ADP [cytosol] + arachidonate [extracellular] + H+ [cytosol] + Pi [cytosol]. MAR00411, encoded by ABCA1. PMID 16858612. Closed in the default model.
- arachidonate [extracellular] -> arachidonate [cytosol]. MAR00408, encoded by SLC27A6 or FABP3 or SLC27A1 or CD36 or SLC27A3 or FABP2 or FABP1 or FABP7 or FABP5 or SLC27A4 or FABP6 or FABP4 or FABP12 or FABP9. PMID 12883891, 12856180, 11023036, 1554704, 18021224, 4553030, 793184, 8725559, 8781017, 12739169. Closed in the default model.
- arachidonate [cytosol] <-> arachidonate [nucleus]. MAR00984, no gene assigned.
- arachidonate [cytosol] -> arachidonate [endoplasmic reticulum]. Intracellular Transport, no gene assigned. Closed in the default model.
- arachidonate [cytosol] + ATP [cytosol] + H2O [cytosol] -> ADP [cytosol] + arachidonate [peroxisome] + H+ [cytosol] + Pi [cytosol]. ATP-Binding Cassette (ABC) Tcdb:3.A.1.203.3, encoded by ABCD1. PMID 18619829.
- arachidonate [extracellular] + HCO3- [cytosol] + S-glutathionyl-2-4-dinitrobenzene [cytosol] -> arachidonate [cytosol] + HCO3- [extracellular] + S-glutathionyl-2-4-dinitrobenzene [extracellular]. MAR06124, encoded by SLCO1B1. PMID 14579113, 11076396. Closed in the default model.

Subsystem: Transport reactions